beta-Lactam resistance - Dyella sp. M7H15-1
KEGG pathway dye01501
Organism: Dyella sp. M7H15-1 (Prokaryotes > Bacteria > other Gammaproteobacteria > Dyella)
Derived from the reference map by orthology, which does not show that the pathway is active here.
Class: Human Diseases > Drug resistance: antimicrobial

## Interactions and regulation (reference wiring, genes placed by orthology)
- Key: -> activation, -| inhibition, => induced expression, =| repressed expression, --- binding, -+- dissociation, ..> indirect effect, -/- lost interaction, ... state change.
- beta-Lactam antibiotics -> EO087_12340 [ampG] (indirect effect)
- EO087_12340 [ampG] -> nagZ (indirect effect)

## Genes
- EO087_12340: MFS transporter [K08218]
- nagZ (EO087_14640): beta-N-acetylhexosaminidase [K01207; EC 3.2.1.52]
- EO087_01130: class
